MegaModel for ASV00008 from 14 GCFs (ModelSEED/ProjectNotebooks): Arginine and proline metabolism
Organism: an organism or community that the file does not name
8 reactions and 9 genes.
The model file names no subsystems; reactions are grouped by the subsystem or pathway that their identifiers have in BiGG, VMH, KEGG or MetaCyc, so a group may be only a fragment of its pathway.

1. Adenosylmethionine Decarboxylase (ADMDC), EC 4.1.1.50
   S-Adenosyl-L-methionine + proton => S-Adenosylmethioninamine + Carbon dioxide  (cytosol)

2. Spermidine Synthase (SPMS), EC 2.5.1.16
   S-Adenosylmethioninamine + Putrescine => 5-Methylthioadenosine + proton + Spermidine  (cytosol)

3. methylthioadenosine nucleosidase (MTAN), EC 3.2.2.16
   5-Methylthioadenosine + Water => 5-Methylthio-D-ribose + Adenine  (cytosol)
   Genes: HMPREF5175_RS03170 and HMPREF5175_RS03170

4. Argininosuccinate Lyase (ARGSL), EC 4.3.2.1
   N(omega)-(L-Arginino)succinate <=> L-arginine + Fumarate  (cytosol)
   Genes: 575604.3.1145_25.peg

5. Carbamoyl-Phosphate Synthase (Glutamine-Hydrolysing) (CBPS), EC 6.3.5.5
   2 ATP + L-glutamine + Water + Bicarbonate => 2 ADP + Carbamoyl phosphate + L-glutamate + 2 proton + hydrogenphosphate  (cytosol)
   Genes: 575604.3.453_1.peg or 575604.3.454_4.peg or 575604.3.532_1.peg or 575604.3.533_4.peg

6. L-Erythro-4-Hydroxyglutamate:2-Oxoglutarate Aminotransferase (EHGLAT), EC 2.6.1.1
   erythro-4-hydroxy-L-glutamate(1-) + 2-Oxoglutarate => 4-hydroxy-2-oxoglutarate(2-) + L-glutamate  (cytosol)
   Genes: HMPREF5175_RS03520

7. L-Glutamate 5-Semialdehyde Dehydratase (Spontaneous) (G5SADs)
   L-Glutamate 5-semialdehyde => 1-Pyrroline-5-carboxylate + Water + proton  (cytosol)

8. Ornithine Decarboxylase (ORNDC), EC 4.1.1.17
   proton + Ornithine => Putrescine + Carbon dioxide  (cytosol)
   Genes: WP_035425095.1 or HMPREF5175_RS07895